A KEGG organism pathway
Organism: Coxiella burnetii Dugway 5J108-111 (Prokaryotes > Bacteria > other Gammaproteobacteria > Coxiella)
Derived from the reference map by orthology, which does not show that the pathway is active here.

Interactions and regulation (reference wiring, genes placed by orthology)
- Key: -> activation, -| inhibition, => induced expression, =| repressed expression, --- binding, -+- dissociation, ..> indirect effect, -/- lost interaction, ... state change.
- ampC -| beta-Lactam antibiotics
- beta-Lactam antibiotics -> ampG (indirect effect)
- ampG -> nagZ (indirect effect)

Genes
- ampG (CBUD_1901): AmpG [K08218]
- nagZ (CBUD_1179): anhydromuramoyl-peptide exo-beta-N-acetylglucosaminidase [K01207; EC 3.2.1.52]
- ampC (CBUD_0739): beta-lactamase [K01467; EC 3.5.2.6]

The pathway described above: beta-Lactam resistance - Coxiella burnetii Dugway 5J108-111
KEGG pathway cbd01501
Class: Human Diseases > Drug resistance: antimicrobial
